# Cornified envelope formation - Bacteroides thetaiotaomicron 7330
KEGG pathway btho04382
Organism: Bacteroides thetaiotaomicron 7330 (Prokaryotes > Bacteria > Bacteroidota > Bacteroides)
Genes are placed on KEGG's reference pathway by orthology. The organism may not use every step.
Class: Organismal Systems > Development and regeneration

[Genes]
bioF_2 (Btheta7330_02500): 8-amino-7-oxononanoate synthase [K00654; EC 2.3.1.50]
fabG_1 (Btheta7330_02585): 3-oxoacyl-[acyl-carrier-protein] reductase FabG [K04708; EC 1.1.1.102]
Btheta7330_00654: O-Glycosyl hydrolase family 30 [K01201; EC 3.2.1.45]
Btheta7330_04987: O-Glycosyl hydrolase family 30 [K01201; EC 3.2.1.45]
pepC_2 (Btheta7330_02732): Aminopeptidase C [K01372; EC 3.4.22.40]
hutH (Btheta7330_00396): Histidine ammonia-lyase [K01745; EC 4.3.1.3]
